AGORA2 Salmonella enterica subsp enterica serovar Enteritidis str 635290 58: Unassigned
Organism: Salmonella enterica subsp enterica serovar Enteritidis str 635290 58
6 reactions and 12 genes.

- H+ + Oxaloacetate => CO2 + Pyruvate in the cytosol. Oxaloacetate Decarboxylase (EC 1.1.1.38, 1.1.1.40, 4.1.1.-, 4.1.1.3), encoded by (SEEE9058_RS43970 or SEEE9058_RS46030) or (SEEE9058_RS43975 or SEEE9058_RS28760 or SEEE9058_RS46025) or (SEEE9058_RS28755 or SEEE9058_RS42245). KEGG R00219; MetaNetX MNXR102097.
- ATP + H+ + Propionate => Propinol adenylate + Diphosphate in the cytosol. Propanoate:CoA ligase (AMP-forming) irreversible, encoded by SEEE9058_RS31900.
- Propinol adenylate + CoA <=> AMP + H+ + Propanoyl-CoA in the cytosol. Propinol Adenylate:Coa Ligase (AMP-Forming) Ec:6.2.1.17 Ec:6.2.1.1, encoded by SEEE9058_RS31900. MetaNetX MNXR5630.
- ATP + D-glycerate => 3-Phospho-D-glycerate + ADP + H+ in the cytosol. ATP:(R)-Glycerate 3-Phosphotransferase Ec:2.7.1.31, encoded by SEEE9058_RS36580 or SEEE9058_RS35155 or SEEE9058_RS44965. MetaNetX MNXR2756.
- Isocitrate + NADP+ <=> oxalatosuccinate(3-) + H+ + NADPH in the cytosol. Isocitrate:NADP+ Oxidoreductase (Decarboxylating) Ec:1.1.1.42, encoded by SEEE9058_RS27815. KEGG R01899; MetaNetX MNXR105340.
- oxalatosuccinate(3-) + H+ => 2-Oxoglutarate + CO2 in the cytosol. Oxalosuccinate:NADP+ Oxidoreductase (Decarboxylating) Ec:1.1.1.42, encoded by SEEE9058_RS27815. KEGG R00268; MetaNetX MNXR105305.